One subsystem of AAA027J17Balanced (celawson87/reverseEcology), a genome-scale metabolic model of an organism or community that the file does not name: 3 reactions and 2 genes.

- ATP + Undecaprenyl-diphospho-N-acetylmuramoyl--N-acetylglucosamine-L-ala-D-glu-meso-2-6-diaminopimeloyl-D-ala-D-ala + NH3 → H+ + Phosphate + ADP + Undecaprenyl-diphospho-N-acetylmuramoyl-(N-acetylglucosamine)-L-alanyl-D-glutaminyl-meso-2,6-diaminopimeloyl-D-alanyl-D-alanine in the cytoplasm. Undecaprenyl-diphospho-N-acetylmuramoyl-(N-acetylglucosamine)- (EC 6.3.1.2), encoded by kb|g.236159.CDS.139 or kb|g.236159.CDS.234.
- ATP + NH3 + Undecaprenyl-diphospho-N-acetylmuramoyl-(N-acetylglucosamine)-L-alanyl-gamma-D-glutamyl-L-lysyl-D-alanyl-D-alanine → H+ + Phosphate + ADP + Undecaprenyl-diphospho-N-acetylmuramoyl-(N-acetylglucosamine)-L-alanyl-D-isoglutaminyl-L-lysyl-D-alanyl-D-alanine in the cytoplasm. Undecaprenyl-diphospho-N-acetylmuramoyl-(N-acetylglucosamine)- (EC 6.3.1.2), encoded by kb|g.236159.CDS.139 or kb|g.236159.CDS.234.
- ATP + NH3 + Undecaprenyl-diphospho-N-acetylmuramoyl-(N-acetylglucosamine)-L-alanyl-D-glutamyl-L-lysyl-D-alanyl-D-alanine → H+ + Phosphate + ADP + Undecaprenyl-diphospho-N-acetylmuramoyl-(N-acetylglucosamine)-L-alanyl-D-glutaminyl-L-lysyl-D-alanyl-D-alanine in the cytoplasm. Undecaprenyl-diphospho-N-acetylmuramoyl-(N-acetylglucosamine)- (EC 6.3.1.2), encoded by kb|g.236159.CDS.139 or kb|g.236159.CDS.234.

Genes: kb|g.236159.CDS.139, kb|g.236159.CDS.234

Subsystem: Peptidoglycan Biosynthesis|Photorespiration (oxidative C2 cycle)|Glutamine synthetases|Peptidoglycan Biosynthesis 2|Glutamine, Glutamate, Aspartate and Asparagine Biosynthesis|Ammonia assimilation